# Metabolic pathways - Nitrincola iocasae (part 2 of 8)
KEGG pathway nik01100
Organism: Nitrincola iocasae (Prokaryotes > Bacteria > other Gammaproteobacteria > Nitrincola)
Genes are placed on KEGG's reference pathway by orthology. The organism may not use every step.

Heme biosynthesis, plants and bacteria, glutamate => heme (module M00121, complete in this genome)
10. Protoporphyrin <=> Heme. Protoporphyrin + Fe2+ <=> Heme + 2 H+ (R00310, EC 4.98.1.1). Catalysed by protoporphyrin/coproporphyrin ferrochelatase: F5I99_05495.

Histidine biosynthesis, PRPP => histidine (module M00026, complete in this genome)
1. 5-Phospho-alpha-D-ribose 1-diphosphate <=> 1-(5-Phospho-D-ribosyl)-ATP. 1-(5-Phospho-D-ribosyl)-ATP + Diphosphate <=> ATP + 5-Phospho-alpha-D-ribose 1-diphosphate (R01071, EC 2.4.2.17). Catalysed by ATP phosphoribosyltransferase: F5I99_13730; ATP phosphoribosyltransferase regulatory subunit: F5I99_14585.
2. 1-(5-Phospho-D-ribosyl)-ATP <=> Phosphoribosyl-AMP. 1-(5-Phospho-D-ribosyl)-ATP + H2O <=> Phosphoribosyl-AMP + Diphosphate (R04035, EC 3.6.1.31). Catalysed by phosphoribosyl-ATP pyrophosphohydrolase: F5I99_17905.
3. Phosphoribosyl-AMP <=> 5-(5-Phospho-D-ribosylaminoformimino)-1-(5-phosphoribosyl)-imidazole-4-carboxamide. Phosphoribosyl-AMP + H2O <=> 5-(5-Phospho-D-ribosylaminoformimino)-1-(5-phosphoribosyl)-imidazole-4-carboxamide (R04037, EC 3.5.4.19). Catalysed by phosphoribosyl-AMP cyclohydrolase: hisI (F5I99_17910).
4. 5-(5-Phospho-D-ribosylaminoformimino)-1-(5-phosphoribosyl)-imidazole-4-carboxamide <=> N-(5'-Phospho-D-1'-ribulosylformimino)-5-amino-1-(5''-phospho-D-ribosyl)-4-imidazolecarboxamide (R04640, EC 5.3.1.16). Catalysed by phosphoribosylformimino-5-aminoimidazole carboxamide ribotide isomerase: hisA (F5I99_00615).
5. N-(5'-Phospho-D-1'-ribulosylformimino)-5-amino-1-(5''-phospho-D-ribosyl)-4-imidazolecarboxamide <=> D-erythro-1-(Imidazol-4-yl)glycerol 3-phosphate. N-(5'-Phospho-D-1'-ribulosylformimino)-5-amino-1-(5''-phospho-D-ribosyl)-4-imidazolecarboxamide + L-Glutamine <=> D-erythro-1-(Imidazol-4-yl)glycerol 3-phosphate + 1-(5'-Phosphoribosyl)-5-amino-4-imidazolecarboxamide + L-Glutamate (R04558, EC 4.3.2.10). Catalysed by imidazole glycerol-phosphate synthase subunit HisF: hisF (F5I99_00620), F5I99_05195; imidazole glycerol-phosphate synthase subunit HisH: hisH (F5I99_00610), hisH (F5I99_05190).
6. D-erythro-1-(Imidazol-4-yl)glycerol 3-phosphate <=> 3-(Imidazol-4-yl)-2-oxopropyl phosphate. D-erythro-1-(Imidazol-4-yl)glycerol 3-phosphate <=> 3-(Imidazol-4-yl)-2-oxopropyl phosphate + H2O (R03457, EC 4.2.1.19). Catalysed by imidazoleglycerol-phosphate dehydratase: hisB (F5I99_00605).
7. 3-(Imidazol-4-yl)-2-oxopropyl phosphate <=> L-Histidinol phosphate. L-Histidinol phosphate + 2-Oxoglutarate <=> 3-(Imidazol-4-yl)-2-oxopropyl phosphate + L-Glutamate (R03243, EC 2.6.1.9). Catalysed by histidinol-phosphate aminotransferase: F5I99_03845, F5I99_05290, F5I99_06725.
8. L-Histidinol phosphate <=> L-Histidinol. L-Histidinol phosphate + H2O <=> L-Histidinol + Orthophosphate (R03013, EC 3.1.3.15). Catalysed by histidinol-phosphatase: F5I99_01065.
9. L-Histidinol <=> L-Histidinal. L-Histidinol + NAD+ <=> L-Histidinal + NADH + H+ (R03012, EC 1.1.1.23). Catalysed by histidinol dehydrogenase: hisD (F5I99_13725).
10. L-Histidinal <=> L-Histidine. L-Histidinal + H2O + NAD+ <=> L-Histidine + NADH + H+ (R01163, EC 1.1.1.23). Catalysed by histidinol dehydrogenase: hisD.

Lysine biosynthesis, succinyl-DAP pathway, aspartate => lysine (module M00016, complete in this genome)
1. L-Aspartate <=> 4-Phospho-L-aspartate. ATP + L-Aspartate <=> ADP + 4-Phospho-L-aspartate (R00480, EC 2.7.2.4). Catalysed by aspartate kinase: F5I99_06750, F5I99_14940.
2. 4-Phospho-L-aspartate <=> L-Aspartate 4-semialdehyde. L-Aspartate 4-semialdehyde + Orthophosphate + NADP+ <=> 4-Phospho-L-aspartate + NADPH + H+ (R02291, EC 1.2.1.11). Catalysed by aspartate-semialdehyde dehydrogenase: F5I99_10970, asd (F5I99_10975).
3. L-Aspartate 4-semialdehyde <=> (2S,4S)-4-Hydroxy-2,3,4,5-tetrahydrodipicolinate. L-Aspartate 4-semialdehyde + Pyruvate <=> (2S,4S)-4-Hydroxy-2,3,4,5-tetrahydrodipicolinate + H2O (R10147, EC 4.3.3.7). Catalysed by 4-hydroxy-tetrahydrodipicolinate synthase: F5I99_12045.
4. (2S,4S)-4-Hydroxy-2,3,4,5-tetrahydrodipicolinate <=> 2,3,4,5-Tetrahydrodipicolinate. 2,3,4,5-Tetrahydrodipicolinate + NAD+ + H2O <=> (2S,4S)-4-Hydroxy-2,3,4,5-tetrahydrodipicolinate + NADH + H+ (R04198, EC 1.17.1.8). Catalysed by 4-hydroxy-tetrahydrodipicolinate reductase: dapB (F5I99_16030). Alternatively: 2,3,4,5-Tetrahydrodipicolinate + NADP+ + H2O <=> (2S,4S)-4-Hydroxy-2,3,4,5-tetrahydrodipicolinate + NADPH + H+ (R04199, EC 1.17.1.8). Catalysed by 4-hydroxy-tetrahydrodipicolinate reductase: dapB.
5. 2,3,4,5-Tetrahydrodipicolinate <=> N-Succinyl-2-L-amino-6-oxoheptanedioate. Succinyl-CoA + 2,3,4,5-Tetrahydrodipicolinate + H2O <=> CoA + N-Succinyl-2-L-amino-6-oxoheptanedioate (R04365, EC 2.3.1.117). Catalysed by 2,3,4,5-tetrahydropyridine-2,6-dicarboxylate N-succinyltransferase: dapD (F5I99_14785).
6. N-Succinyl-2-L-amino-6-oxoheptanedioate <=> N-Succinyl-LL-2,6-diaminoheptanedioate. N-Succinyl-LL-2,6-diaminoheptanedioate + 2-Oxoglutarate <=> N-Succinyl-2-L-amino-6-oxoheptanedioate + L-Glutamate (R04475, EC 2.6.1.17). Catalysed by acetylornithine/N-succinyldiaminopimelate aminotransferase: F5I99_04630; N-succinyldiaminopimelate aminotransferase: dapC (F5I99_14775).
7. N-Succinyl-LL-2,6-diaminoheptanedioate <=> LL-2,6-Diaminoheptanedioate. N-Succinyl-LL-2,6-diaminoheptanedioate + H2O <=> Succinate + LL-2,6-Diaminoheptanedioate (R02734, EC 3.5.1.18). Catalysed by succinyl-diaminopimelate desuccinylase: dapE (F5I99_14790).
8. LL-2,6-Diaminoheptanedioate <=> meso-2,6-Diaminoheptanedioate (R02735, EC 5.1.1.7). Catalysed by diaminopimelate epimerase: dapF (F5I99_17185).
9. meso-2,6-Diaminoheptanedioate <=> L-Lysine. meso-2,6-Diaminoheptanedioate <=> L-Lysine + CO2 (R00451, EC 4.1.1.20). Catalysed by diaminopimelate decarboxylase: lysA (F5I99_17190).

Riboflavin biosynthesis, plants and bacteria, GTP => riboflavin/FMN/FAD (module M00125, complete in this genome)
1. GTP <=> 2,5-Diamino-6-(5-phospho-D-ribosylamino)pyrimidin-4(3H)-one. GTP + 4 H2O <=> Formate + 2,5-Diamino-6-(5-phospho-D-ribosylamino)pyrimidin-4(3H)-one + 2 Orthophosphate (R00425, EC 3.5.4.25). Catalysed by GTP cyclohydrolase II: ribA (F5I99_01590); 3,4-dihydroxy 2-butanone 4-phosphate synthase / GTP cyclohydrolase II: ribB (F5I99_01565).
2. 2,5-Diamino-6-(5-phospho-D-ribosylamino)pyrimidin-4(3H)-one <=> 5-Amino-6-(5'-phosphoribosylamino)uracil. 2,5-Diamino-6-(5-phospho-D-ribosylamino)pyrimidin-4(3H)-one + H2O <=> 5-Amino-6-(5'-phosphoribosylamino)uracil + Ammonia (R03459, EC 3.5.4.26). Catalysed by diaminohydroxyphosphoribosylaminopyrimidine deaminase / 5-amino-6-(5-phosphoribosylamino)uracil reductase: ribD (F5I99_01555).
3. 5-Amino-6-(5'-phosphoribosylamino)uracil <=> 5-Amino-6-(5'-phospho-D-ribitylamino)uracil. 5-Amino-6-(5'-phospho-D-ribitylamino)uracil + NADP+ <=> 5-Amino-6-(5'-phosphoribosylamino)uracil + NADPH + H+ (R03458, EC 1.1.1.193). Catalysed by diaminohydroxyphosphoribosylaminopyrimidine deaminase / 5-amino-6-(5-phosphoribosylamino)uracil reductase: ribD.
4. 5-Amino-6-(5'-phospho-D-ribitylamino)uracil <=> 5-Amino-6-(1-D-ribitylamino)uracil. 5-Amino-6-(5'-phospho-D-ribitylamino)uracil + H2O <=> 5-Amino-6-(1-D-ribitylamino)uracil + Orthophosphate (R07280, EC 3.1.3.104). Catalysed by FMN hydrolase / 5-amino-6-(5-phospho-D-ribitylamino)uracil phosphatase: F5I99_17170.
5. New starting compound: D-Ribulose 5-phosphate <=> L-3,4-Dihydroxybutan-2-one 4-phosphate. D-Ribulose 5-phosphate <=> L-3,4-Dihydroxybutan-2-one 4-phosphate + Formate (R07281, EC 4.1.99.12). Catalysed by 3,4-dihydroxy 2-butanone 4-phosphate synthase: F5I99_04615; 3,4-dihydroxy 2-butanone 4-phosphate synthase / GTP cyclohydrolase II: ribB.
6. 5-Amino-6-(1-D-ribitylamino)uracil + L-3,4-Dihydroxybutan-2-one 4-phosphate <=> 6,7-Dimethyl-8-(D-ribityl)lumazine. 5-Amino-6-(1-D-ribitylamino)uracil + L-3,4-Dihydroxybutan-2-one 4-phosphate <=> 6,7-Dimethyl-8-(D-ribityl)lumazine + 2 H2O + Orthophosphate (R04457, EC 2.5.1.78). Catalysed by 6,7-dimethyl-8-ribityllumazine synthase: ribE (F5I99_01570).
7. 6,7-Dimethyl-8-(D-ribityl)lumazine <=> Riboflavin. 2 6,7-Dimethyl-8-(D-ribityl)lumazine <=> Riboflavin + 5-Amino-6-(1-D-ribitylamino)uracil (R00066, EC 2.5.1.9). Catalysed by riboflavin synthase: F5I99_01560.
8. Riboflavin <=> FMN. ATP + Riboflavin <=> ADP + FMN (R00549, EC 2.7.1.26). Catalysed by riboflavin kinase / FMN adenylyltransferase: ribF (F5I99_01830).
9. FMN <=> FAD. ATP + FMN <=> Diphosphate + FAD (R00161, EC 2.7.7.2). Catalysed by riboflavin kinase / FMN adenylyltransferase: ribF.

Leucine degradation, leucine => acetoacetate + acetyl-CoA (module M00036, complete in this genome)
1. L-Leucine <=> 4-Methyl-2-oxopentanoate. L-Leucine + 2-Oxoglutarate <=> 4-Methyl-2-oxopentanoate + L-Glutamate (R01090, EC 2.6.1.42). Catalysed by branched-chain amino acid aminotransferase: F5I99_17270.
2. 4-Methyl-2-oxopentanoate + Enzyme N6-(lipoyl)lysine => [Dihydrolipoyllysine-residue (2-methylpropanoyl)transferase] S-(3-methylbutanoyl)dihydrolipoyllysine. 4-Methyl-2-oxopentanoate + Thiamin diphosphate <=> 3-Methyl-1-hydroxybutyl-ThPP + CO2 (R07601, EC 1.2.4.4). Catalysed by 2-oxoisovalerate dehydrogenase E1 component subunit alpha: F5I99_07975; 2-oxoisovalerate dehydrogenase E1 component subunit beta: F5I99_07970. Then: 3-Methyl-1-hydroxybutyl-ThPP + Enzyme N6-(lipoyl)lysine <=> [Dihydrolipoyllysine-residue (2-methylpropanoyl)transferase] S-(3-methylbutanoyl)dihydrolipoyllysine + Thiamin diphosphate (R07602, EC 1.2.4.4). Catalysed by 2-oxoisovalerate dehydrogenase E1 component subunit alpha: F5I99_07975; 2-oxoisovalerate dehydrogenase E1 component subunit beta: F5I99_07970.
3. [Dihydrolipoyllysine-residue (2-methylpropanoyl)transferase] S-(3-methylbutanoyl)dihydrolipoyllysine <=> 3-Methylbutanoyl-CoA + Enzyme N6-(dihydrolipoyl)lysine. 3-Methylbutanoyl-CoA + Enzyme N6-(dihydrolipoyl)lysine <=> CoA + [Dihydrolipoyllysine-residue (2-methylpropanoyl)transferase] S-(3-methylbutanoyl)dihydrolipoyllysine (R04097, EC 2.3.1.168). Catalysed by 2-oxoisovalerate dehydrogenase E2 component (dihydrolipoyl transacylase): F5I99_07965.
4. Enzyme N6-(dihydrolipoyl)lysine <=> Enzyme N6-(lipoyl)lysine. Reaction R07618 (lpdA, F5I99_07805), as in step 6 of module M00009.
5. From the product of step 3: 3-Methylbutanoyl-CoA <=> 3-Methylcrotonyl-CoA. 3-Methylbutanoyl-CoA + FAD <=> 3-Methylcrotonyl-CoA + FADH2 (R04095, EC 1.3.8.4). Catalysed by isovaleryl-CoA dehydrogenase: F5I99_07860.
6. 3-Methylcrotonyl-CoA <=> 3-Methylglutaconyl-CoA. ATP + 3-Methylcrotonyl-CoA + HCO3- <=> ADP + Orthophosphate + 3-Methylglutaconyl-CoA (R04138, EC 6.4.1.4). Catalysed by 3-methylcrotonyl-CoA carboxylase alpha subunit: F5I99_07845; 3-methylcrotonyl-CoA carboxylase beta subunit: F5I99_07855.
7. 3-Methylglutaconyl-CoA <=> (S)-3-Hydroxy-3-methylglutaryl-CoA. (S)-3-Hydroxy-3-methylglutaryl-CoA <=> 3-Methylglutaconyl-CoA + H2O (R02085, EC 4.2.1.18). Catalysed by methylglutaconyl-CoA hydratase: F5I99_07850.
8. (S)-3-Hydroxy-3-methylglutaryl-CoA <=> Acetoacetate. (S)-3-Hydroxy-3-methylglutaryl-CoA <=> Acetyl-CoA + Acetoacetate (R01360, EC 4.1.3.4). Catalysed by hydroxymethylglutaryl-CoA lyase: F5I99_07840.

Ubiquinone biosynthesis, prokaryotes, chorismate (+ polyprenyl-PP) => ubiquinol (module M00117, complete in this genome)
1. Chorismate <=> 4-Hydroxybenzoate. 4-Hydroxybenzoate + Pyruvate <=> Chorismate (R01302, EC 4.1.3.40). Catalysed by chorismate lyase: F5I99_18240.
2. 4-Hydroxybenzoate + all-trans-Polyprenyl diphosphate <=> 4-Hydroxy-3-polyprenylbenzoate. all-trans-Polyprenyl diphosphate + 4-Hydroxybenzoate <=> 4-Hydroxy-3-polyprenylbenzoate + Diphosphate (R05000, EC 2.5.1.39). Catalysed by 4-hydroxybenzoate polyprenyltransferase: F5I99_18245.
3. 4-Hydroxy-3-polyprenylbenzoate <=> 2-Polyprenylphenol. 2-Polyprenylphenol + CO2 <=> 4-Hydroxy-3-polyprenylbenzoate (R04985, EC 4.1.1.98). Catalysed by 4-hydroxy-3-polyprenylbenzoate decarboxylase: ubiD (F5I99_00965); flavin prenyltransferase: F5I99_03235.
4. 2-Polyprenylphenol <=> 2-Polyprenyl-6-hydroxyphenol. 2-Polyprenylphenol + NADPH + H+ + Oxygen <=> 2-Polyprenyl-6-hydroxyphenol + NADP+ + H2O (R08768, EC 1.14.13.240). Catalysed by 2-polyprenylphenol 6-hydroxylase: F5I99_01045.
5. 2-Polyprenyl-6-hydroxyphenol <=> 2-Polyprenyl-6-methoxyphenol. 2-Polyprenyl-6-hydroxyphenol + S-Adenosyl-L-methionine <=> 2-Polyprenyl-6-methoxyphenol + S-Adenosyl-L-homocysteine (R08769, EC 2.1.1.222). Catalysed by 2-polyprenyl-6-hydroxyphenyl methylase / 3-demethylubiquinone-9 3-methyltransferase: ubiG (F5I99_03825).
6. 2-Polyprenyl-6-methoxyphenol <=> 2-Methoxy-6-all-trans-polyprenyl-1,4-benzoquinol. 2-Polyprenyl-6-methoxyphenol + Oxygen <=> 2-Methoxy-6-all-trans-polyprenyl-1,4-benzoquinol + H2O (R12658, EC 1.14.13.-). Catalysed by 2-octaprenyl-6-methoxyphenol hydroxylase: ubiH (F5I99_01040).
7. 2-Methoxy-6-all-trans-polyprenyl-1,4-benzoquinol <=> 5-Methoxy-2-methyl-3-(all-trans-polyprenyl)benzene-1,4-diol. S-Adenosyl-L-methionine + 2-Methoxy-6-all-trans-polyprenyl-1,4-benzoquinol <=> S-Adenosyl-L-homocysteine + 5-Methoxy-2-methyl-3-(all-trans-polyprenyl)benzene-1,4-diol (R09737, EC 2.1.1.201). Catalysed by demethylmenaquinone methyltransferase / 2-methoxy-6-polyprenyl-1,4-benzoquinol methylase: ubiE (F5I99_16460).
8. 5-Methoxy-2-methyl-3-(all-trans-polyprenyl)benzene-1,4-diol <=> 3-Demethylubiquinol. 5-Methoxy-2-methyl-3-(all-trans-polyprenyl)benzene-1,4-diol + Reduced acceptor + Oxygen <=> 3-Demethylubiquinol + Acceptor + H2O (R12067, EC 1.14.99.60). Catalysed by 3-demethoxyubiquinol 3-hydroxylase: F5I99_09650.
9. 3-Demethylubiquinol <=> Ubiquinol. S-Adenosyl-L-methionine + 3-Demethylubiquinol <=> S-Adenosyl-L-homocysteine + Ubiquinol (R12657, EC 2.1.1.64). Catalysed by 2-polyprenyl-6-hydroxyphenyl methylase / 3-demethylubiquinone-9 3-methyltransferase: ubiG.

Methylcitrate cycle (module M00982, complete in this genome)
1. Oxaloacetate + Propanoyl-CoA <=> 2-Methylcitrate. 2-Methylcitrate + CoA <=> Propanoyl-CoA + Oxaloacetate + H2O (R00931, EC 2.3.3.5). Catalysed by 2-methylcitrate synthase: prpC.
2. 2-Methylcitrate <=> 2-Methyl-trans-aconitate. 2-Methylcitrate <=> 2-Methyl-trans-aconitate + H2O (R11263, EC 4.2.1.117). Catalysed by 2-methylcitrate dehydratase (2-methyl-trans-aconitate forming): acnD (F5I99_10815).
3. 2-Methyl-trans-aconitate <=> (Z)-But-2-ene-1,2,3-tricarboxylate (R11264, EC 5.3.3.-). Catalysed by 2-methylaconitate isomerase: prpF (F5I99_10810).
4. (Z)-But-2-ene-1,2,3-tricarboxylate <=> (2S,3R)-3-Hydroxybutane-1,2,3-tricarboxylate. (2S,3R)-3-Hydroxybutane-1,2,3-tricarboxylate <=> (Z)-But-2-ene-1,2,3-tricarboxylate + H2O (R04425, EC 4.2.1.99). Catalysed by aconitate hydratase 2 / 2-methylisocitrate dehydratase: acnB; aconitate hydratase A / 2-methylisocitrate dehydratase: acnA.
5. (2S,3R)-3-Hydroxybutane-1,2,3-tricarboxylate <=> Succinate. (2S,3R)-3-Hydroxybutane-1,2,3-tricarboxylate <=> Pyruvate + Succinate (R00409, EC 4.1.3.30). Catalysed by isocitrate/methylisocitrate lyase: F5I99_09745; methylisocitrate lyase: prpB (F5I99_10825).
6. Succinate <=> Fumarate. Reaction R02164 (F5I99_06655, F5I99_06660, sdhC, sdhD), as in step 8 of module M00009.
7. Fumarate <=> (S)-Malate. Reaction R01082 (F5I99_13610, F5I99_14770), as in step 9 of module M00009.
8. (S)-Malate <=> Oxaloacetate. Reaction R00342 (F5I99_14370), as in step 10 of module M00009. Alternatively: Reaction R00361 (mqo), as in step 10 of module M00009.

Deoxyribonucleotide biosynthesis, ADP/GDP/CDP/UDP => dATP/dGTP/dCTP/dUTP (module M00053, complete in this genome)
1. ADP <=> dADP. dADP + Thioredoxin disulfide + H2O <=> Thioredoxin + ADP (R02017, EC 1.17.4.1). Catalysed by ribonucleoside-diphosphate reductase alpha chain: nrdA (F5I99_10760); ribonucleoside-diphosphate reductase beta chain: nrdB (F5I99_10755).
2. dADP <=> dATP. ATP + dADP <=> ADP + dATP (R01137, EC 2.7.4.6). Catalysed by nucleoside-diphosphate kinase: F5I99_02655.
3. New starting compound: GDP <=> dGDP. dGDP + Thioredoxin disulfide + H2O <=> GDP + Thioredoxin (R02019, EC 1.17.4.1). Catalysed by ribonucleoside-diphosphate reductase alpha chain: nrdA; ribonucleoside-diphosphate reductase beta chain: nrdB.
4. dGDP <=> dGTP. ATP + dGDP <=> ADP + dGTP (R01857, EC 2.7.4.6). Catalysed by nucleoside-diphosphate kinase: F5I99_02655.
5. New starting compound: CDP <=> dCDP. dCDP + Thioredoxin disulfide + H2O <=> Thioredoxin + CDP (R02024, EC 1.17.4.1). Catalysed by ribonucleoside-diphosphate reductase alpha chain: nrdA; ribonucleoside-diphosphate reductase beta chain: nrdB.
6. dCDP <=> dCTP. ATP + dCDP <=> ADP + dCTP (R02326, EC 2.7.4.6). Catalysed by nucleoside-diphosphate kinase: F5I99_02655.
7. New starting compound: UDP <=> dUDP. dUDP + Thioredoxin disulfide + H2O <=> Thioredoxin + UDP (R02018, EC 1.17.4.1). Catalysed by ribonucleoside-diphosphate reductase alpha chain: nrdA; ribonucleoside-diphosphate reductase beta chain: nrdB.
8. dUDP <=> dUTP. ATP + dUDP <=> ADP + dUTP (R02331, EC 2.7.4.6). Catalysed by nucleoside-diphosphate kinase: F5I99_02655.

Gluconeogenesis, oxaloacetate => fructose-6P (module M00003, complete in this genome)
1. Oxaloacetate <=> Phosphoenolpyruvate. ATP + Oxaloacetate <=> ADP + Phosphoenolpyruvate + CO2 (R00341, EC 4.1.1.49). Catalysed by phosphoenolpyruvate carboxykinase (ATP): F5I99_00945.
2. Phosphoenolpyruvate <=> 2-Phospho-D-glycerate. 2-Phospho-D-glycerate <=> Phosphoenolpyruvate + H2O (R00658, EC 4.2.1.11). Catalysed by enolase 1/2/3: F5I99_15015.
3. 2-Phospho-D-glycerate <=> 3-Phospho-D-glycerate (R01518, EC 5.4.2.12). Catalysed by 2,3-bisphosphoglycerate-independent phosphoglycerate mutase: F5I99_17850.
4. 3-Phospho-D-glycerate <=> 3-Phospho-D-glyceroyl phosphate. Reaction R01512 (F5I99_17060), as in step 2 of module M00165.
5. 3-Phospho-D-glyceroyl phosphate <=> D-Glyceraldehyde 3-phosphate. Reaction R01061 (F5I99_08235, gap), as in step 3 of module M00165.
6. D-Glyceraldehyde 3-phosphate <=> Glycerone phosphate. Reaction R01015 (F5I99_02760), as in step 4 of module M00165.
7. Glycerone phosphate + D-Glyceraldehyde 3-phosphate <=> D-Fructose 1,6-bisphosphate. Reaction R01068 (F5I99_09370, F5I99_17055), as in step 5 of module M00165.
8. D-Fructose 1,6-bisphosphate <=> D-Fructose 6-phosphate. Reaction R00762 (F5I99_09400, F5I99_03225), as in step 6 of module M00165.

Siroheme biosynthesis, glutamyl-tRNA => siroheme (module M00846, complete in this genome)
1. L-Glutamyl-tRNA(Glu) <=> (S)-4-Amino-5-oxopentanoate. Reaction R04109 (F5I99_15510), as in step 2 of module M00121.
2. (S)-4-Amino-5-oxopentanoate <=> 5-Aminolevulinate. Reaction R02272 (hemL), as in step 3 of module M00121.
3. 5-Aminolevulinate <=> Porphobilinogen. Reaction R00036 (hemB), as in step 4 of module M00121.
4. Porphobilinogen <=> Hydroxymethylbilane. Reaction R00084 (hemC), as in step 5 of module M00121.
5. Hydroxymethylbilane <=> Uroporphyrinogen III. Reaction R03165 (F5I99_00985), as in step 6 of module M00121.
6. Uroporphyrinogen III <=> Precorrin 2. 2 S-Adenosyl-L-methionine + Uroporphyrinogen III <=> 2 S-Adenosyl-L-homocysteine + Precorrin 2 (R03194, EC 2.1.1.107). Catalysed by uroporphyrin-III C-methyltransferase / precorrin-2 dehydrogenase / sirohydrochlorin ferrochelatase: F5I99_06450, cobA (F5I99_10595); uroporphyrin-III C-methyltransferase: cobA (F5I99_10665); uroporphyrin-III C-methyltransferase: F5I99_00980.
7. Precorrin 2 <=> Sirohydrochlorin. Precorrin 2 + NAD+ <=> Sirohydrochlorin + NADH + H+ (R03947, EC 1.3.1.76). Catalysed by uroporphyrin-III C-methyltransferase / precorrin-2 dehydrogenase / sirohydrochlorin ferrochelatase: F5I99_06450, cobA.
8. Sirohydrochlorin <=> Siroheme. Siroheme + 2 H+ <=> Fe2+ + Sirohydrochlorin (R02864, EC 4.99.1.4). Catalysed by uroporphyrin-III C-methyltransferase / precorrin-2 dehydrogenase / sirohydrochlorin ferrochelatase: F5I99_06450, cobA.

Ubiquinone biosynthesis, O2-independent, prokaryotes, chorismate (+ polyprenyl-PP) => ubiquinol (module M00989, complete in this genome)
1. Chorismate <=> 4-Hydroxybenzoate. Reaction R01302 (F5I99_18240), as in step 1 of module M00117.
2. 4-Hydroxybenzoate + all-trans-Polyprenyl diphosphate <=> 4-Hydroxy-3-polyprenylbenzoate. Reaction R05000 (F5I99_18245), as in step 2 of module M00117.
3. 4-Hydroxy-3-polyprenylbenzoate <=> 2-Polyprenylphenol. Reaction R04985 (ubiD, F5I99_03235), as in step 3 of module M00117.
4. 2-Polyprenylphenol <=> 2-Polyprenyl-6-hydroxyphenol. 2-Polyprenylphenol + Prephenate + Acceptor <=> 2-Polyprenyl-6-hydroxyphenol + Phenylpyruvate + CO2 + Reduced acceptor (R13439, EC 1.97.1.15). Catalysed by 2-(all-trans-polyprenyl)phenol 6-hydroxylase (prephenate) UbiU: F5I99_14340; 2-(all-trans-polyprenyl)phenol 6-hydroxylase (prephenate) UbiV: F5I99_14335.
5. 2-Polyprenyl-6-hydroxyphenol <=> 2-Polyprenyl-6-methoxyphenol. Reaction R08769 (ubiG), as in step 5 of module M00117.
6. 2-Polyprenyl-6-methoxyphenol <=> 2-Methoxy-6-all-trans-polyprenyl-1,4-benzoquinol. 2-Polyprenyl-6-methoxyphenol + Prephenate + Acceptor <=> 2-Methoxy-6-all-trans-polyprenyl-1,4-benzoquinol + Phenylpyruvate + CO2 + Reduced acceptor (R13440, EC 1.97.1.15). Catalysed by 2-(all-trans-polyprenyl)phenol 6-hydroxylase (prephenate) UbiU: F5I99_14340; 2-(all-trans-polyprenyl)phenol 6-hydroxylase (prephenate) UbiV: F5I99_14335.
7. 2-Methoxy-6-all-trans-polyprenyl-1,4-benzoquinol <=> 5-Methoxy-2-methyl-3-(all-trans-polyprenyl)benzene-1,4-diol. Reaction R09737 (ubiE), as in step 7 of module M00117.
8. 5-Methoxy-2-methyl-3-(all-trans-polyprenyl)benzene-1,4-diol <=> 3-Demethylubiquinol. 5-Methoxy-2-methyl-3-(all-trans-polyprenyl)benzene-1,4-diol + Prephenate + Acceptor <=> 3-Demethylubiquinol + Phenylpyruvate + CO2 + Reduced acceptor (R13441, EC 1.97.1.15). Catalysed by 2-(all-trans-polyprenyl)phenol 6-hydroxylase (prephenate) UbiU: F5I99_14340; 2-(all-trans-polyprenyl)phenol 6-hydroxylase (prephenate) UbiV: F5I99_14335.
9. 3-Demethylubiquinol <=> Ubiquinol. Reaction R12657 (ubiG), as in step 9 of module M00117.

Shikimate pathway, phosphoenolpyruvate + erythrose-4P => chorismate (module M00022, complete in this genome)
1. Phosphoenolpyruvate + D-Erythrose 4-phosphate <=> 2-Dehydro-3-deoxy-D-arabino-heptonate 7-phosphate. Phosphoenolpyruvate + D-Erythrose 4-phosphate + H2O <=> 2-Dehydro-3-deoxy-D-arabino-heptonate 7-phosphate + Orthophosphate (R01826, EC 2.5.1.54). Catalysed by 3-deoxy-7-phosphoheptulonate synthase: F5I99_04605, F5I99_07055.
2. 2-Dehydro-3-deoxy-D-arabino-heptonate 7-phosphate <=> 3-Dehydroquinate. 2-Dehydro-3-deoxy-D-arabino-heptonate 7-phosphate <=> 3-Dehydroquinate + Orthophosphate (R03083, EC 4.2.3.4). Catalysed by 3-dehydroquinate synthase: aroB (F5I99_01375).
3. 3-Dehydroquinate <=> 3-Dehydroshikimate. 3-Dehydroquinate <=> 3-Dehydroshikimate + H2O (R03084, EC 4.2.1.10). Catalysed by 3-dehydroquinate dehydratase II: aroQ (F5I99_03195).
4. 3-Dehydroshikimate <=> Shikimate. Shikimate + NADP+ <=> 3-Dehydroshikimate + NADPH + H+ (R02413, EC 1.1.1.25). Catalysed by shikimate dehydrogenase: aroE (F5I99_00095).
5. Shikimate <=> Shikimate 3-phosphate. ATP + Shikimate <=> ADP + Shikimate 3-phosphate (R02412, EC 2.7.1.71). Catalysed by shikimate kinase: aroK (F5I99_01370).
6. Shikimate 3-phosphate <=> 5-O-(1-Carboxyvinyl)-3-phosphoshikimate. Phosphoenolpyruvate + Shikimate 3-phosphate <=> Orthophosphate + 5-O-(1-Carboxyvinyl)-3-phosphoshikimate (R03460, EC 2.5.1.19). Catalysed by 3-phosphoshikimate 1-carboxyvinyltransferase: aroA (F5I99_05700).
7. 5-O-(1-Carboxyvinyl)-3-phosphoshikimate <=> Chorismate. 5-O-(1-Carboxyvinyl)-3-phosphoshikimate <=> Chorismate + Orthophosphate (R01714, EC 4.2.3.5). Catalysed by chorismate synthase: aroC (F5I99_11085).

Pyridoxal phosphate biosynthesis, erythrose-4P => pyridoxal-P (module M00124, complete in this genome)
1. D-Erythrose 4-phosphate <=> 4-Phospho-D-erythronate. D-Erythrose 4-phosphate + NAD+ + H2O <=> 4-Phospho-D-erythronate + NADH + H+ (R01825, EC 1.2.1.72). Catalysed by D-erythrose 4-phosphate dehydrogenase: F5I99_17065.
2. 4-Phospho-D-erythronate <=> 2-Oxo-3-hydroxy-4-phosphobutanoate. 4-Phospho-D-erythronate + NAD+ <=> 2-Oxo-3-hydroxy-4-phosphobutanoate + NADH + H+ (R04210, EC 1.1.1.290). Catalysed by erythronate-4-phosphate dehydrogenase: pdxB (F5I99_05975).
3. 2-Oxo-3-hydroxy-4-phosphobutanoate <=> O-Phospho-4-hydroxy-L-threonine. O-Phospho-4-hydroxy-L-threonine + 2-Oxoglutarate <=> 2-Oxo-3-hydroxy-4-phosphobutanoate + L-Glutamate (R05085, EC 2.6.1.52). Catalysed by phosphoserine aminotransferase: serC (F5I99_03835).
4. O-Phospho-4-hydroxy-L-threonine <=> 2-Amino-3-oxo-4-phosphonooxybutyrate. O-Phospho-4-hydroxy-L-threonine + NAD+ <=> 2-Amino-3-oxo-4-phosphonooxybutyrate + NADH + H+ (R05681, EC 1.1.1.262). Catalysed by 4-hydroxythreonine-4-phosphate dehydrogenase: pdxA (F5I99_13910), F5I99_14095.
5. 2-Amino-3-oxo-4-phosphonooxybutyrate <=> 3-Amino-2-oxopropyl phosphate. 2-Amino-3-oxo-4-phosphonooxybutyrate <=> 3-Amino-2-oxopropyl phosphate + CO2 (R07406, EC 1.1.1.262). Catalysed by 4-hydroxythreonine-4-phosphate dehydrogenase: pdxA, F5I99_14095.
6. 3-Amino-2-oxopropyl phosphate <=> Pyridoxine phosphate. 3-Amino-2-oxopropyl phosphate + 1-Deoxy-D-xylulose 5-phosphate <=> Pyridoxine phosphate + Orthophosphate + 2 H2O (R05838, EC 2.6.99.2). Catalysed by pyridoxine 5-phosphate synthase: pdxJ (F5I99_03045).
7. Pyridoxine phosphate <=> Pyridoxal phosphate. Pyridoxine phosphate + Oxygen <=> Hydrogen peroxide + Pyridoxal phosphate (R00278, EC 1.4.3.5). Catalysed by pyridoxamine 5'-phosphate oxidase: F5I99_07285, pdxH (F5I99_14745).

Betaine degradation, bacteria, betaine => pyruvate (module M00975, complete in this genome)
1. Betaine <=> N,N-Dimethylglycine. Betaine + NADH + H+ + Oxygen <=> N,N-Dimethylglycine + NAD+ + Formaldehyde + H2O (R13016, EC 1.14.13.251). Catalysed by glycine betaine monooxygenase A: F5I99_12230; glycine betaine monooxygenase B: F5I99_12225.
2. N,N-Dimethylglycine <=> Sarcosine. N,N-Dimethylglycine + 2 Oxidized ferredoxin + H2O <=> Sarcosine + Formaldehyde + 2 Reduced ferredoxin + 2 H+ (R13028, EC 1.5.7.3). Catalysed by N,N-dimethylglycine/sarcosine dehydrogenase: dgcA (F5I99_12295); N,N-dimethylglycine/sarcosine dehydrogenase ferredoxin subunit: F5I99_12290; N,N-dimethylglycine/sarcosine catabolism electron transfer flavoprotein subunit alpha: F5I99_12285; N,N-dimethylglycine/sarcosine catabolism electron transfer flavoprotein subunit beta: F5I99_12280.
3. Sarcosine <=> Glycine. Sarcosine + H2O + Oxygen <=> Glycine + Formaldehyde + Hydrogen peroxide (R00610, EC 1.5.3.1). Catalysed by sarcosine oxidase, subunit alpha: F5I99_12205, F5I99_14260; sarcosine oxidase, subunit beta: F5I99_12215, F5I99_14270; sarcosine oxidase, subunit delta: F5I99_12210, F5I99_14265; sarcosine oxidase, subunit gamma: soxG (F5I99_12200), F5I99_14255. Alternatively: Sarcosine + Tetrahydrofolate + Oxygen <=> Glycine + 5,10-Methylenetetrahydrofolate + Hydrogen peroxide (R12967, EC 1.5.3.24). Catalysed by sarcosine oxidase, subunit alpha: F5I99_12205, F5I99_14260; sarcosine oxidase, subunit beta: F5I99_12215, F5I99_14270; sarcosine oxidase, subunit delta: F5I99_12210, F5I99_14265; sarcosine oxidase, subunit gamma: soxG, F5I99_14255. Alternatively: Sarcosine + 2 Oxidized ferredoxin + H2O <=> Glycine + Formaldehyde + 2 Reduced ferredoxin + 2 H+ (R13029, EC 1.5.7.3). Catalysed by N,N-dimethylglycine/sarcosine dehydrogenase: dgcA; N,N-dimethylglycine/sarcosine dehydrogenase ferredoxin subunit: F5I99_12290; N,N-dimethylglycine/sarcosine catabolism electron transfer flavoprotein subunit alpha: F5I99_12285; N,N-dimethylglycine/sarcosine catabolism electron transfer flavoprotein subunit beta: F5I99_12280.
4. Glycine <=> L-Serine. 5,10-Methylenetetrahydrofolate + Glycine + H2O <=> Tetrahydrofolate + L-Serine (R00945, EC 2.1.2.1). Catalysed by glycine hydroxymethyltransferase: F5I99_01545, F5I99_12220.
5. L-Serine <=> Pyruvate. L-Serine <=> Pyruvate + Ammonia (R00220, EC 4.3.1.17, 4.3.1.19). Catalysed by L-serine dehydratase: F5I99_12190; threonine dehydratase: ilvA (F5I99_00880).

UDP-MurNAc biosynthesis, Fru-6P => UDP-MurNAc (module M00995, complete in this genome)
1. D-Fructose 6-phosphate <=> D-Glucosamine 6-phosphate. L-Glutamine + D-Fructose 6-phosphate <=> L-Glutamate + D-Glucosamine 6-phosphate (R00768, EC 2.6.1.16). Catalysed by glutamine---fructose-6-phosphate transaminase (isomerizing): glmS (F5I99_18390).
2. D-Glucosamine 6-phosphate <=> alpha-D-Glucosamine 1-phosphate. alpha-D-Glucosamine 1-phosphate <=> D-Glucosamine 6-phosphate (R02060, EC 5.4.2.10). Catalysed by phosphoglucosamine mutase: glmM (F5I99_02755).
3. alpha-D-Glucosamine 1-phosphate <=> N-Acetyl-alpha-D-glucosamine 1-phosphate. Acetyl-CoA + alpha-D-Glucosamine 1-phosphate <=> CoA + N-Acetyl-alpha-D-glucosamine 1-phosphate (R05332, EC 2.3.1.157). Catalysed by bifunctional UDP-N-acetylglucosamine pyrophosphorylase / glucosamine-1-phosphate N-acetyltransferase: glmU (F5I99_18395).
